Cardiolipin Biosynthesis CL(14:1(11Z)/14:1(11Z)/15:1(9Z)/23:1(9Z)) (PW009380)

Organism: Saccharomyces cerevisiae S288C
Source: YMDB

Proteins
Probable 1-acyl-sn-glycerol-3-phosphate acyltransferase (SLC1, YDL052C, P33333); Glycerol-3-phosphate O-acyltransferase 1 (GPT1, YBL011W, P32784); Glycerol-3-phosphate O-acyltransferase 2 (GPT2, YKR067W, P36148); Lysophospholipid acyltransferase (ALE1, YOR175C, Q08548); CDP-diacylglycerol--glycerol-3-phosphate 3-phosphatidyltransferase (PGS1, YCL004W, P25578); Phosphatidate cytidylyltransferase (CDS1, YBR029C, P38221); Cardiolipin synthase (CRD1, YDL142C, Q07560); Lipase 5 (TGL5, YOR081C, Q12043); Lipase 4 (TGL4, YKR089C, P36165); Phosphatidylglycerophosphatase GEP4, mitochondrial (GEP4, YHR100C, P38812); Taz1p (N1NWI7); Cld1p (N1P9W4); Mitochondrial distribution and morphology protein 35 (MDM35, YKL053C-A, O60200); Mitochondrial distribution and morphology protein 10 (MDM10, YAL010C, P18409); Maintenance of mitochondrial morphology protein 1 (MMM1, YLL006W, P41800); Mitochondrial distribution and morphology protein 34 (MDM34, YGL219C, P53083); Phosphatidate cytidylyltransferase, mitochondrial (TAM41, YGR046W, P53230); Protein UPS1, mitochondrial (UPS1, YLR193C, Q05776); Lysophosphatidic acid:oleoyl-CoA acyltransferase 1 (LOA1, YPR139C, Q06508); Mitochondrial distribution and morphology protein 12 (MDM12, YOL009C, Q92328)

Metabolites
Coenzyme A; Glycerol 3-phosphate; Pyrophosphate; LPA(16:0/0:0); Cytidine triphosphate; Palmityl-CoA; Dihydroxyacetone phosphate; Cytidine monophosphate; NADPH; NADP; hexadec-2-enoyl-CoA; palmitoyl-CoA; hydron; water; phosphate; PA(16:0/16:1(9Z)); CL(14:1(11Z)/14:1(11Z)/15:1(9Z)/23:1(9Z)); 1-MLCL(0:0/16:0/16:0/16:0); 2-MLCL(16:0/16:0/16:0/0:0); CDP-DG(14:1(11Z)/14:1(11Z)); CDP-DG(15:1(9Z)/23:1(9Z)); PA(14:1(11Z)/14:1(11Z)); PGP(16:0/16:0); PG(16:0/16:0); Glycerone phosphate

Reactions of these enzymes among the pathway's metabolites
1. PA(14:1(11Z)/14:1(11Z)) + Hydrogen Ion + Cytidine triphosphate => Pyrophosphate + CDP-DG(14:1(11Z)/14:1(11Z)); enzyme: Phosphatidate cytidylyltransferase (CDS1), Phosphatidate cytidylyltransferase, mitochondrial (TAM41)
2. CDP-DG(14:1(11Z)/14:1(11Z)) + Glycerol 3-phosphate => PGP(16:0/16:0) + Hydrogen Ion + Cytidine monophosphate; enzyme: CDP-diacylglycerol--glycerol-3-phosphate 3-phosphatidyltransferase (PGS1)
3. PGP(16:0/16:0) + water => phosphate + PG(16:0/16:0); enzyme: Phosphatidylglycerophosphatase GEP4, mitochondrial (GEP4)
4. PG(16:0/16:0) + CDP-DG(15:1(9Z)/23:1(9Z)) => Cytidine monophosphate + Hydrogen Ion + CL(14:1(11Z)/14:1(11Z)/15:1(9Z)/23:1(9Z)); enzyme: Cardiolipin synthase (CRD1)
5. CL(14:1(11Z)/14:1(11Z)/15:1(9Z)/23:1(9Z)) => 1-MLCL(0:0/16:0/16:0/16:0); enzyme: Cld1p (N1P9W4)
6. 2-MLCL(16:0/16:0/16:0/0:0) => CL(14:1(11Z)/14:1(11Z)/15:1(9Z)/23:1(9Z)); enzyme: Taz1p (N1NWI7)